Biosynthesis of unsaturated fatty acids in Saccharomyces cerevisiae S288C
Subsystem of Model Exported from COBRA Toolbox (hongzhonglu/yeast_GEM_multi_omics_analysis), a genome-scale metabolic model of Saccharomyces cerevisiae S288C. It holds 41 reactions and 8 genes.

1. peroxisomal acyl-CoA thioesterase (r_0844)
   decanoyl-CoA + H2O => CoA + decanoate + H+  (cytoplasm)
   Genes: TES1

2. peroxisomal acyl-CoA thioesterase (r_0845)
   H2O + lauroyl-CoA => CoA + H+ + laurate  (cytoplasm)
   Genes: TES1

3. peroxisomal acyl-CoA thioesterase (r_0847)
   H2O + palmitoyl-CoA => CoA + H+ + palmitate  (cytoplasm)
   Genes: TES1

4. peroxisomal acyl-CoA thioesterase (r_0848)
   H2O + myristoyl-CoA => CoA + H+ + myristate  (cytoplasm)
   Genes: TES1

5. peroxisomal acyl-CoA thioesterase (r_0849)
   H2O + stearoyl-CoA => CoA + H+ + stearate  (cytoplasm)
   Genes: TES1

6. peroxisomal acyl-CoA thioesterase (r_0850)
   H2O + octanoyl-CoA => CoA + H+ + octanoate  (cytoplasm)
   Genes: TES1

7. elongase I (3-oxotetradecanoyl-CoA) (r_2154)
   lauroyl-CoA + malonyl-CoA + H+ => CO2 + CoA + 3-oxotetradecanoyl-CoA  (cytoplasm)
   Genes: ELO1

8. B-ketoacyl-CoA reductase ((S)-3-hydroxytetradecanoyl-CoA) (r_2161)
   H+ + 3-oxotetradecanoyl-CoA + NADPH => NADP(+) + (S)-3-hydroxytetradecanoyl-CoA  (cytoplasm)
   Genes: IFA38

9. B-hydroxyacyl-CoA dehydratase (trans-tetradec-2-enoyl-CoA) (r_2168)
   (S)-3-hydroxytetradecanoyl-CoA <=> H2O + trans-tetradec-2-enoyl-CoA  (cytoplasm)
   Genes: PHS1

10. trans-2-enoyl-CoA reductase (n-C14:0CoA) (r_2175)
   H+ + NADPH + trans-tetradec-2-enoyl-CoA => myristoyl-CoA + NADP(+)  (cytoplasm)
   Genes: TSC13

11. elongase I (3-oxopalmitoyl-CoA) (r_2155)
   malonyl-CoA + H+ + myristoyl-CoA => CO2 + CoA + 3-oxopalmitoyl-CoA  (cytoplasm)
   Genes: ELO1

12. B-ketoacyl-CoA reductase ((S)-3-hydroxypalmitoyl-CoA) (r_2162)
   H+ + 3-oxopalmitoyl-CoA + NADPH => NADP(+) + (S)-3-hydroxypalmitoyl-CoA  (cytoplasm)
   Genes: IFA38

13. B-hydroxyacyl-CoA dehydratase (trans-hexadec-2-enoyl-CoA) (r_2169)
   (S)-3-hydroxypalmitoyl-CoA <=> H2O + trans-hexadec-2-enoyl-CoA  (cytoplasm)
   Genes: PHS1

14. trans-2-enoyl-CoA reductase (n-C16:0CoA) (r_2176)
   H+ + NADPH + trans-hexadec-2-enoyl-CoA => palmitoyl-CoA + NADP(+)  (cytoplasm)
   Genes: TSC13

15. elongase II (3-oxooctadecanoyl-CoA) (r_2156)
   malonyl-CoA + H+ + palmitoyl-CoA => CO2 + CoA + 3-oxooctadecanoyl-CoA  (cytoplasm)
   Genes: ELO2

16. B-ketoacyl-CoA reductase (3-hydroxyoctadecanoyl-CoA) (r_2163)
   H+ + 3-oxooctadecanoyl-CoA + NADPH => NADP(+) + 3-hydroxyoctadecanoyl-CoA  (cytoplasm)
   Genes: IFA38

17. B-hydroxyacyl-CoA dehydratase (trans-octadec-2-enoyl-CoA) (r_2170)
   3-hydroxyoctadecanoyl-CoA <=> H2O + trans-octadec-2-enoyl-CoA  (cytoplasm)
   Genes: PHS1

18. trans-2-enoyl-CoA reductase (n-C18:0CoA) (r_2177)
   H+ + NADPH + trans-octadec-2-enoyl-CoA => stearoyl-CoA + NADP(+)  (cytoplasm)
   Genes: TSC13

19. elongase II or III (3-oxoicosanoyl-CoA) (r_2157)
   malonyl-CoA + H+ + stearoyl-CoA => CO2 + CoA + 3-oxoicosanoyl-CoA  (cytoplasm)
   Genes: ELO2 or ELO3

20. B-ketoacyl-CoA reductase (3-hydroxyicosanoyl-CoA) (r_2164)
   H+ + 3-oxoicosanoyl-CoA + NADPH => NADP(+) + 3-hydroxyicosanoyl-CoA  (cytoplasm)
   Genes: IFA38

21. B-hydroxyacyl-CoA dehydratase (trans-icos-2-enoyl-CoA) (r_2171)
   3-hydroxyicosanoyl-CoA <=> H2O + trans-icos-2-enoyl-CoA  (cytoplasm)
   Genes: PHS1

22. trans-2-enoyl-CoA reductase (n-C20:0CoA) (r_2178)
   H+ + NADPH + trans-icos-2-enoyl-CoA => icosanoyl-CoA + NADP(+)  (cytoplasm)
   Genes: TSC13

23. elongase II or III (3-oxodocosanoyl-CoA) (r_2158)
   malonyl-CoA + H+ + icosanoyl-CoA => CO2 + CoA + 3-oxodocosanoyl-CoA  (cytoplasm)
   Genes: ELO2 or ELO3

24. B-ketoacyl-CoA reductase (3-hydroxydocosanoyl-CoA) (r_2165)
   H+ + 3-oxodocosanoyl-CoA + NADPH => NADP(+) + 3-hydroxydocosanoyl-CoA  (cytoplasm)
   Genes: IFA38

25. B-hydroxyacyl-CoA dehydratase (trans-docos-2-enoyl-CoA) (r_2172)
   3-hydroxydocosanoyl-CoA <=> H2O + trans-docos-2-enoyl-CoA  (cytoplasm)
   Genes: PHS1

26. trans-2-enoyl-CoA reductase (n-C22:0CoA) (r_2179)
   H+ + NADPH + trans-docos-2-enoyl-CoA => docosanoyl-CoA + NADP(+)  (cytoplasm)
   Genes: TSC13

27. elongase II or III (3-oxotetracosanoyl-CoA) (r_2159)
   malonyl-CoA + H+ + docosanoyl-CoA => CO2 + CoA + 3-oxotetracosanoyl-CoA  (cytoplasm)
   Genes: ELO2 or ELO3

28. B-ketoacyl-CoA reductase (3-hydroxytetracosanoyl-CoA) (r_2166)
   H+ + 3-oxotetracosanoyl-CoA + NADPH => NADP(+) + 3-hydroxytetracosanoyl-CoA  (cytoplasm)
   Genes: IFA38
   Note: MetaNetX ID curated (PR #220)

29. B-hydroxyacyl-CoA dehydratase (trans-tetracos-2-enoyl-CoA) (r_2173)
   3-hydroxytetracosanoyl-CoA => H2O + trans-tetracos-2-enoyl-CoA  (cytoplasm)
   Genes: PHS1
   Note: MetaNetX ID curated (PR #220) | rxnDirection curated (PR #227)

30. trans-2-enoyl-CoA reductase (n-C24:0CoA) (r_2180)
   H+ + NADPH + trans-tetracos-2-enoyl-CoA => tetracosanoyl-CoA + NADP(+)  (cytoplasm)
   Genes: TSC13

31. elongase III (3-oxohexacosanoyl-CoA) (r_2160)
   malonyl-CoA + H+ + tetracosanoyl-CoA => CO2 + CoA + 3-oxohexacosanoyl-CoA  (cytoplasm)
   Genes: ELO3

32. B-ketoacyl-CoA reductase ((S)-3-hydroxyhexacosanoyl-CoA) (r_2167)
   H+ + 3-oxohexacosanoyl-CoA + NADPH => NADP(+) + (S)-3-hydroxyhexacosanoyl-CoA  (cytoplasm)
   Genes: IFA38

33. B-hydroxyacyl-CoA dehydratase (trans-hexacos-2-enoyl-CoA) (r_2174)
   (S)-3-hydroxyhexacosanoyl-CoA <=> H2O + trans-hexacos-2-enoyl-CoA  (cytoplasm)
   Genes: PHS1

34. trans-2-enoyl-CoA reductase (n-C26:0CoA) (r_2181)
   H+ + NADPH + trans-hexacos-2-enoyl-CoA => NADP(+) + hexacosanoyl-CoA  (cytoplasm)
   Genes: TSC13

35. stearoyl-CoA desaturase (n-C18:0CoA -> n-C18:1CoA), ER membrane (r_2183)
   H+ + stearoyl-CoA + oxygen + NADH => 2 H2O + NAD + oleoyl-CoA  (cytoplasm)
   Genes: OLE1

36. palmitoyl-CoA desaturase (n-C16:0CoA -> n-C16:1CoA), ER membrane (r_2182)
   H+ + palmitoyl-CoA + oxygen + NADH => 2 H2O + palmitoleoyl-CoA(4-) + NAD  (cytoplasm)
   Genes: OLE1

37. peroxisomal acyl-CoA thioesterase (4:0) (r_2232)
   H2O + butanoyl-CoA => CoA + 5 H+ + butyrate  (cytoplasm)
   Genes: TES1
   Note: model.S(608,926) curated (PR #222)

38. peroxisomal acyl-CoA thioesterase (6:0) (r_2233)
   H2O + hexanoyl-CoA => CoA + 5 H+ + hexanoate  (cytoplasm)
   Genes: TES1
   Note: model.S(608,927) curated (PR #222)

39. peroxisomal acyl-CoA thioesterase (16:1) (r_2234)
   H2O + palmitoleoyl-CoA(4-) => CoA + H+ + palmitoleate  (cytoplasm)
   Genes: TES1

40. peroxisomal acyl-CoA thioesterase (18:1) (r_2235)
   H2O + oleoyl-CoA => CoA + H+ + oleate  (cytoplasm)
   Genes: TES1

41. palmitoyl-CoA hydrolase (r_4583)
   H2O + trans-2,cis-9-octadecadienoyl-CoA => CoA + H+ + (9Z,12Z)-octadecadienoate  (cytoplasm)
   Note: metabolites observed in metabolomics data (PR #156)

Genes: TES1, ELO1, ELO2, ELO3, IFA38, PHS1, TSC13, OLE1